AGORA2 Streptococcus mutans NMT4863: Cholesterol metabolism
Organism: Streptococcus mutans NMT4863
4 reactions and 3 genes.

1. Dimethylallyltranstransferase (DMATT), EC 2.5.1.1
   Dimethylallyl diphosphate + Isopentenyl diphosphate -> Geranyl diphosphate + Diphosphate  (cytosol)
   Genes: unknown genes and SMU57_RS01500
   Rhea 22411; KEGG R01658; MetaNetX MNXR97512

2. Geranyltranstransferase (GRTT), EC 2.5.1.10
   Geranyl diphosphate + Isopentenyl diphosphate -> Farnesyl diphosphate + Diphosphate  (cytosol)
   Genes: unknown genes and SMU57_RS01500 and unknown gene) or SMU57_RS01500
   Rhea 19364; KEGG R02003; MetaNetX MNXR99634

3. Farnesyltranstransferase (Trans, Trans, Cis-Geranylgeranyl Diphosphate-Generating) (FT), EC 2.5.1.-
   Farnesyl diphosphate + Isopentenyl diphosphate -> Diphosphate + trans,trans,cis-Geranylgeranyl diphosphate  (cytosol)
   Genes: SMU57_RS04430
   MetaNetX MNXR99666

4. Squalene epoxidase (nad[c]) (SQLE)
   H+ + NADH + O2 + squalene -> (S)-2,3-epoxysqualene + H2O + NAD+  (cytosol)
   Genes: WP_002263434.1
   MetaNetX MNXR4898